A KEGG organism pathway
Organism: Escherichia coli K-12 C3026 (Prokaryotes > Bacteria > Enterobacteria > Escherichia)
The steps and any description are KEGG's general ones. This genome's genes are matched to them by orthology.

Reactions
2-Hydroxy-2,4-pentadienoate => 4-Hydroxy-2-oxopentanoate. 2-Hydroxy-2,4-pentadienoate + H2O <=> 4-Hydroxy-2-oxopentanoate (R02601, EC 4.2.1.80). Catalysed by 2-keto-4-pentenoate hydratase: C3026_24885.
4-Hydroxy-2-oxopentanoate => Pyruvate + Acetaldehyde. Acetaldehyde + Pyruvate <=> 4-Hydroxy-2-oxopentanoate (R00750, EC 4.1.3.39). Catalysed by 4-hydroxy 2-oxovalerate aldolase: C3026_01735, C3026_24895.
Acetaldehyde => Acetyl-CoA. Acetaldehyde + CoA + NAD+ <=> Acetyl-CoA + NADH + H+ (R00228, EC 1.2.1.10). Catalysed by acetaldehyde dehydrogenase: C3026_24890.
2-Hydroxymuconate <=> gamma-Oxalocrotonate (R03966, EC 5.3.2.6). Catalysed by 4-oxalocrotonate tautomerase: C3026_08485.

This pathway is Dioxin degradation - Escherichia coli K-12 C3026.
KEGG pathway ecoc00621
Class: Metabolism > Xenobiotics biodegradation and metabolism
